Nucleotide salvage pathway in Escherichia coli PA23
Subsystem of AGORA2 Escherichia coli PA23, a genome-scale metabolic model of Escherichia coli PA23, version 2.01. It holds 4 reactions and 4 genes.

reaction | equation | compartment | EC | gene rule | PMID
Adenine Phosphoribosyltransferase | Adenine + 5-Phospho-alpha-D-ribose 1-diphosphate → AMP + Diphosphate | cytosol | 2.4.2.7, 2.4.2.8 | BD06_RS23340 | -
Guanine Phosphoribosyltransferase | Guanine + 5-Phospho-alpha-D-ribose 1-diphosphate → GMP + Diphosphate | cytosol | 2.4.2.22, 2.4.2.7, 2.4.2.8 | BD06_RS25225 or BD06_RS24535 | -
Hypoxanthine Phosphoribosyltransferase (Hypoxanthine) | Hypoxanthine + 5-Phospho-alpha-D-ribose 1-diphosphate → IMP + Diphosphate | cytosol | 2.4.2.8 | BD06_RS25225 | -
uracil phosphoribosyltransferase | 5-Phospho-alpha-D-ribose 1-diphosphate + uracil → Diphosphate + UMP | cytosol | 2.4.2.9 | unknown gene and BD06_RS10230 | -